Nicotinate and nicotinamide metabolism in Lactobacillus apis
Subsystem of Lactobacillus apis strain LMG 26964 (Tjmoutinho/Lactobacillus), a genome-scale metabolic model of Lactobacillus apis. It holds 7 reactions and 6 genes.
The model file names no subsystems; reactions are grouped by the subsystem or pathway that their identifiers have in BiGG, VMH, KEGG or MetaCyc, so a group may be only a fragment of its pathway.

reaction | equation | compartment | EC | gene rule | PMID
ATP:N-ribosylnicotinamide 5'-phosphotransferase | ATP + N-Ribosylnicotinamide <-> ADP + H+ + Nicotinamide ribonucleotide | cytosol | 2.7.1.22 | 303541_._6_._peg_._551 | -
ATP:nicotinamide-nucleotide adenylyltransferase | ATP + Nicotinamide ribonucleotide <-> NAD + PPi | cytosol | 2.7.7.1, 2.7.7.18 | 303541_._6_._peg_._685 | -
ATP:NAD+ 2'-phosphotransferase | ATP + NAD <-> NADP + ADP + H+ | cytosol | 2.7.1.23 | 303541_._6_._peg_._137 | -
Nicotinate-nucleotide:pyrophosphate phosphoribosyltransferase (carboxylating) | H+ + PRPP + Quinolinate -> CO2 + PPi + Nicotinate ribonucleotide | cytosol | 2.4.2.19 | 303541_._6_._peg_._1248 | -
ATP:nicotinamide-nucleotide adenylyltransferase | ATP + Nicotinate ribonucleotide <-> PPi + Deamido-NAD | cytosol | 2.7.7.1, 2.7.7.18 | 303541_._6_._peg_._685 or 303541_._6_._peg_._685 | -
deamido-NAD+:ammonia ligase (AMP-forming) | ATP + NH3 + Deamido-NAD -> NAD + PPi + AMP + 2 H+ | cytosol | 6.3.1.5, 6.3.5.1 | 303541_._6_._peg_._1143 | -
Nicotinate D-ribonucleotide:diphosphate phosphoribosyltransferase | PPi + Nicotinate ribonucleotide <-> PRPP + Niacin | cytosol | 2.4.2.11 | 303541_._6_._peg_._1142 | -

Genes: 303541_._6_._peg_._1248, 303541_._6_._peg_._685, 303541_._6_._peg_._1142, 303541_._6_._peg_._551, 303541_._6_._peg_._137, 303541_._6_._peg_._1143